A KEGG organism pathway
Organism: Burkholderia thailandensis USAMRU Malaysia #20 (Prokaryotes > Bacteria > Betaproteobacteria > Burkholderia)
Genes are placed on KEGG's reference pathway by orthology. The organism may not use every step.
Only part of this genome's gene assignments is listed here.

Reaction sequence 1:
Step 1: D-Fructose 6-phosphate => D-Glucosamine 6-phosphate. L-Glutamine + D-Fructose 6-phosphate <=> L-Glutamate + D-Glucosamine 6-phosphate (R00768, EC 2.6.1.16). Catalysed by glutamine---fructose-6-phosphate transaminase (isomerizing): BTRA_132, glmS (BTRA_288), glmS (BTRA_5405).
Step 2: D-Glucosamine 6-phosphate <=> alpha-D-Glucosamine 1-phosphate. alpha-D-Glucosamine 1-phosphate <=> D-Glucosamine 6-phosphate (R02060, EC 5.4.2.10). Catalysed by phosphoglucosamine mutase: glmM (BTRA_2780).
Step 3: alpha-D-Glucosamine 1-phosphate => N-Acetyl-alpha-D-glucosamine 1-phosphate. Acetyl-CoA + alpha-D-Glucosamine 1-phosphate <=> CoA + N-Acetyl-alpha-D-glucosamine 1-phosphate (R05332, EC 2.3.1.157). Catalysed by bifunctional UDP-N-acetylglucosamine pyrophosphorylase / glucosamine-1-phosphate N-acetyltransferase: glmU (BTRA_287).
Step 4: N-Acetyl-alpha-D-glucosamine 1-phosphate => UDP-N-acetyl-alpha-D-glucosamine. UTP + N-Acetyl-alpha-D-glucosamine 1-phosphate <=> Diphosphate + UDP-N-acetyl-alpha-D-glucosamine (R00416, EC 2.7.7.23). Catalysed by bifunctional UDP-N-acetylglucosamine pyrophosphorylase / glucosamine-1-phosphate N-acetyltransferase: glmU.
Step 5: UDP-N-acetyl-alpha-D-glucosamine => UDP-N-acetyl-3-(1-carboxyvinyl)-D-glucosamine. Phosphoenolpyruvate + UDP-N-acetyl-alpha-D-glucosamine <=> UDP-N-acetyl-3-(1-carboxyvinyl)-D-glucosamine + Orthophosphate (R00660, EC 2.5.1.7). Catalysed by UDP-N-acetylglucosamine 1-carboxyvinyltransferase: BTRA_4267, murA (BTRA_889).
Step 6: UDP-N-acetyl-3-(1-carboxyvinyl)-D-glucosamine => UDP-N-acetylmuramate. UDP-N-acetylmuramate + NAD+ <=> UDP-N-acetyl-3-(1-carboxyvinyl)-D-glucosamine + NADH + H+ (R03191, EC 1.3.1.98). Catalysed by UDP-N-acetylmuramate dehydrogenase: murB (BTRA_3285). Alternatively: UDP-N-acetylmuramate + NADP+ <=> UDP-N-acetyl-3-(1-carboxyvinyl)-D-glucosamine + NADPH + H+ (R03192, EC 1.3.1.98). Catalysed by UDP-N-acetylmuramate dehydrogenase: murB.

Reaction sequence 2:
Step 1: 1,6-Anhydro-N-acetyl-beta-muramate => N-Acetylmuramic acid 6-phosphate. ATP + 1,6-Anhydro-N-acetyl-beta-muramate + H2O <=> ADP + N-Acetylmuramic acid 6-phosphate (R12755, EC 2.7.1.170). Catalysed by anhydro-N-acetylmuramic acid kinase: anmK (BTRA_1140).
Step 2: N-Acetylmuramic acid 6-phosphate => N-Acetylmuramate. N-Acetylmuramic acid 6-phosphate + H2O <=> N-Acetylmuramate + Orthophosphate (R11785, EC 3.1.3.105). Catalysed by N-acetyl-D-muramate 6-phosphate phosphatase: gph (BTRA_1547).
Step 3: N-Acetylmuramate => N-Acetylmuramic acid alpha-1-phosphate. N-Acetylmuramate + ATP <=> N-Acetylmuramic acid alpha-1-phosphate + ADP (R11024, EC 2.7.1.221). Catalysed by N-acetylmuramate 1-kinase: BTRA_4.
Step 4: N-Acetylmuramic acid alpha-1-phosphate => UDP-N-acetylmuramate. N-Acetylmuramic acid alpha-1-phosphate + UTP <=> UDP-N-acetylmuramate + Diphosphate (R11025, EC 2.7.7.99). Catalysed by N-acetyl-alpha-D-muramate 1-phosphate uridylyltransferase: BTRA_5.

Reaction sequence 3:
Step 1: alpha-D-Glucose => alpha-D-Glucose 6-phosphate. ATP + alpha-D-Glucose <=> ADP + alpha-D-Glucose 6-phosphate (R01786, EC 2.7.1.2). Catalysed by glucokinase: glk (BTRA_1451).
Step 2: alpha-D-Glucose 6-phosphate <=> D-Glucose 1-phosphate. D-Glucose 1-phosphate <=> alpha-D-Glucose 6-phosphate (R00959, EC 5.4.2.2). Catalysed by phosphomannomutase / phosphoglucomutase: BTRA_1371.
Step 3: D-Glucose 1-phosphate <=> UDP-glucose. UTP + D-Glucose 1-phosphate <=> Diphosphate + UDP-glucose (R00289, EC 2.7.7.9). Catalysed by UTP--glucose-1-phosphate uridylyltransferase: galU (BTRA_1262), galU (BTRA_2583), galU (BTRA_3485).

Reaction sequence 4:
Step 1: D-Fructose 6-phosphate <=> D-Mannose 6-phosphate. D-Mannose 6-phosphate <=> D-Fructose 6-phosphate (R00772, EC 5.3.1.8). Catalysed by mannose-1-phosphate guanylyltransferase / mannose-6-phosphate isomerase: BTRA_1223, BTRA_55, BTRA_5596.
Step 2: D-Mannose 6-phosphate <=> D-Mannose 1-phosphate (R01818, EC 5.4.2.8). Catalysed by phosphomannomutase / phosphoglucomutase: BTRA_1371.
Step 3: D-Mannose 1-phosphate <=> GDP-mannose. GTP + D-Mannose 1-phosphate <=> Diphosphate + GDP-mannose (R00885, EC 2.7.7.13). Catalysed by mannose-1-phosphate guanylyltransferase / mannose-6-phosphate isomerase: BTRA_1223, BTRA_55, BTRA_5596.
Step 4: GDP-mannose => GDP-4-dehydro-6-deoxy-D-mannose. GDP-mannose <=> GDP-4-dehydro-6-deoxy-D-mannose + H2O (R00888, EC 4.2.1.47). Catalysed by GDPmannose 4,6-dehydratase: gmd (BTRA_1230), gmd (BTRA_3478).
Step 5: GDP-4-dehydro-6-deoxy-D-mannose => GDP-4-amino-4,6-dideoxy-alpha-D-mannose. GDP-4-amino-4,6-dideoxy-alpha-D-mannose + 2-Oxoglutarate <=> GDP-4-dehydro-6-deoxy-D-mannose + L-Glutamate (R10460, EC 2.6.1.102). Catalysed by perosamine synthetase: BTRA_4654.

Further reactions:
* UDP-glucose => UDP-glucuronate. UDP-glucose + H2O + 2 NAD+ <=> UDP-glucuronate + 2 NADH + 2 H+ (R00286, EC 1.1.1.22). Catalysed by UDPglucose 6-dehydrogenase: BTRA_1560, BTRA_5598.
* UDP-glucose <=> UDP-alpha-D-galactose (R00291, EC 5.1.3.2). Catalysed by UDP-glucose 4-epimerase: galE (BTRA_1367).
* UDP-N-acetyl-alpha-D-glucosamine <=> UDP-N-acetyl-D-mannosamine (R00420, EC 5.1.3.14). Catalysed by UDP-N-acetylglucosamine 2-epimerase (non-hydrolysing): BTRA_5398.
* Chitin => N-Acetyl-D-glucosamine. Chitin + H2O <=> N-Acetyl-D-glucosamine + Chitin (R01206, EC 3.2.1.14). Catalysed by chitinase: BTRA_2360.
* N-Acetyl-D-glucosamine 6-phosphate => D-Glucosamine 6-phosphate. N-Acetyl-D-glucosamine 6-phosphate + H2O <=> D-Glucosamine 6-phosphate + Acetate (R02059, EC 3.5.1.25). Catalysed by N-acetylglucosamine-6-phosphate deacetylase: nagA (BTRA_133).
* N-Acetyl-D-glucosamine => N-Acetyl-D-glucosamine 6-phosphate. Protein N(pi)-phospho-L-histidine + N-Acetyl-D-glucosamine <=> Protein histidine + N-Acetyl-D-glucosamine 6-phosphate (R05199, EC 2.7.1.193). Catalysed by N-acetylglucosamine PTS system EIICBA or EIICB component: nagE (BTRA_130).
* N-Acetyl-D-glucosamine => N-Acetyl-alpha-D-glucosamine 1-phosphate. N-Acetyl-D-glucosamine + ATP <=> N-Acetyl-alpha-D-glucosamine 1-phosphate + ADP (R08968, EC 2.7.1.162, 2.7.1.-). Catalysed by N-acetylmuramate 1-kinase: BTRA_4.
* D-Glucosamine => D-Glucosamine 6-phosphate. ATP + D-Glucosamine <=> ADP + D-Glucosamine 6-phosphate (R01961, EC 2.7.1.8). Catalysed by glucosamine kinase: BTRA_681.
* Chitin => Chitobiose. Chitin + H2O <=> Chitobiose + Chitin (R02334, EC 3.2.1.14). Catalysed by chitinase: BTRA_2360.
* Chitobiose => N-Acetyl-D-glucosamine. Chitobiose + H2O <=> 2 N-Acetyl-D-glucosamine (R00022, EC 3.2.1.52). Catalysed by beta-N-acetylhexosaminidase: BTRA_1652, BTRA_2617; hexosaminidase: chb (BTRA_129).
* alpha-D-Glucose 6-phosphate <=> beta-D-Fructose 6-phosphate (R02740, EC 5.3.1.9). Catalysed by glucose-6-phosphate isomerase: BTRA_2093.
* alpha-D-Glucose 6-phosphate <=> D-Fructose 6-phosphate (R13199, EC 5.3.1.9). Catalysed by glucose-6-phosphate isomerase: BTRA_2093.
* D-Glucose 1-phosphate <=> CDP-glucose. CTP + D-Glucose 1-phosphate <=> Diphosphate + CDP-glucose (R00956, EC 2.7.7.33). Catalysed by glucose-1-phosphate cytidylyltransferase: rfbF (BTRA_4657).
* D-Glucose 1-phosphate => dTDP-glucose. dTTP + D-Glucose 1-phosphate <=> Diphosphate + dTDP-glucose (R02328, EC 2.7.7.24). Catalysed by glucose-1-phosphate thymidylyltransferase: rfbA (BTRA_1352).
* D-Mannose => D-Mannose 6-phosphate. Protein N(pi)-phospho-L-histidine + D-Mannose <=> Protein histidine + D-Mannose 6-phosphate (R02630, EC 2.7.1.191). Catalysed by mannose PTS system EIIA component: BTRA_169.
* D-Fructose => D-Fructose 6-phosphate. ATP + D-Fructose <=> ADP + D-Fructose 6-phosphate (R00760, EC 2.7.1.4). Catalysed by fructokinase: BTRA_280, BTRA_3323.

This pathway is Amino sugar and nucleotide sugar metabolism - Burkholderia thailandensis USAMRU Malaysia #20.
KEGG pathway bthm00520
Class: Metabolism > Glycan biosynthesis and metabolism

Modules complete in this genome:
* UDP-Glc biosynthesis, Glc => UDP-Glc (M00549)
* UDP-GlcNAc biosynthesis, prokaryotes, Fru-6P => UDP-GlcNAc (M00909)
* UDP-MurNAc biosynthesis, Fru-6P => UDP-MurNAc (M00995)
* GDP-D-Rha4N biosynthesis, Fru-6P => GDP-D-Rha4N (M01006)
* UDP-MurNAc biosynthesis, anhMurNAc => UDP-MurNAc (M00996)
* GDP-Man biosynthesis, Fru-6P => GDP-Man (M01000)
